4-hydroxybenzoate biosynthesis I (eukaryotes) in an organism or community that the file does not name
Subsystem of B_producta (DriesClose/Validation-PaRMMoSaHN), a genome-scale metabolic model of an organism or community that the file does not name. It holds 14 reactions and 4 genes.

1. L-Tryptophan:2-oxoglutarate aminotransferase, EC 2.6.1.1, 2.6.1.57, 2.6.1.27
   2-Oxoglutarate + L-Tryptophan ⇌ L-Glutamate + Indolepyruvate  (cytosol)
   Genes: OCPOBL_02380 or OCPOBL_04985
   KEGG R00684; MetaNetX MNXR104947

2. 5-Hydroxy-L-tryptophan:2-oxoglutarate aminotransferase, EC 2.6.1.1, 2.6.1.57, 2.6.1.27
   2-Oxoglutarate + 5-Hydroxy-L-tryptophan ⇌ L-Glutamate + 5-Hydroxyindolepyruvate  (cytosol)
   Genes: OCPOBL_02380 or OCPOBL_04985
   MetaNetX MNXR107675

3. Indolelactate:NAD+ oxidoreductase, EC 1.1.1.110, 1.1.1.222
   NAD + Indolelactate ⇌ H+ + NADH + Indolepyruvate  (cytosol)
   Genes: OCPOBL_04210
   KEGG R01971; MetaNetX MNXR107253

4. 4-hydroxybenzaldehyde:NAD+ oxidoreductase, EC 1.2.1.64
   H2O + NAD + p-Hydroxybenzaldehyde ⇌ 2 H+ + NADH + 4-Hydroxybenzoate  (cytosol)
   Genes: OCPOBL_13455
   KEGG R01293; MetaNetX MNXR105209

5. Phenyllactate:NAD+ oxidoreductase, EC 1.1.1.110, 1.1.1.222
   NAD + PLCT ⇌ H+ + NADH + Phenylpyruvate  (cytosol)
   Genes: OCPOBL_04210
   MetaNetX MNXR106955

6. Phenyllactate:NADP+ oxidoreductase, EC 1.1.1.110, 1.1.1.222
   NADP + PLCT ⇌ H+ + NADPH + Phenylpyruvate  (cytosol)
   Genes: OCPOBL_04210
   MetaNetX MNXR106956

7. 4-hydroxyphenyllactate:NAD+ oxidoreductase, EC 1.1.1.110, 1.1.1.222
   NAD + HPL ⇌ H+ + NADH + p-hydroxyphenylpyruvate  (cytosol)
   Genes: OCPOBL_04210
   KEGG R03336; MetaNetX MNXR94842

8. (R)-3-(4-hydroxyphenyl)lactate:NAD+ 2-oxidoreductase, EC 1.1.1.110, 1.1.1.222
   NAD + (R)-3-(4-Hydroxyphenyl)lactate ⇌ H+ + NADH + p-hydroxyphenylpyruvate  (cytosol)
   Genes: OCPOBL_04210
   KEGG R03337; MetaNetX MNXR108103

9. 4-Hydroxyphenyllactate:NADP+ oxidoreductase, EC 1.1.1.110, 1.1.1.222
   NADP + HPL ⇌ H+ + NADPH + p-hydroxyphenylpyruvate  (cytosol)
   Genes: OCPOBL_04210
   KEGG R03338; MetaNetX MNXR108104

10. (R)-3-(4-hydroxyphenyl)lactate:NADP+ 2-oxidoreductase, EC 1.1.1.110, 1.1.1.222
   NADP + (R)-3-(4-Hydroxyphenyl)lactate ⇌ H+ + NADPH + p-hydroxyphenylpyruvate  (cytosol)
   Genes: OCPOBL_04210
   KEGG R03339; MetaNetX MNXR108105

11. 3-hydroxybenzaldehyde:NAD+ oxidoreductase, EC 1.2.1.64
   H2O + NAD + 3-Hydroxybenzaldehyde ⇌ 2 H+ + NADH + 3-Hydroxybenzoate  (cytosol)
   Genes: OCPOBL_13455
   KEGG R07667; MetaNetX MNXR111262

12. (E)-cinnamoyl-CoA:(R)-phenyllactate CoA-transferase, EC 2.8.3.17
   H+ + PLCT + Cinnamoyl-CoA → (E)-Cinnamate + (R)-Phenyllactyl-CoA  (cytosol)
   KEGG R07796; MetaNetX MNXR111381

13. 3-(aryl)acryloyl-CoA:(R)-3-(aryl)lactate CoA-transferase, EC 2.8.3.17
   Indolelactate + (E)-3-(indol-3-yl)acryloyl-CoA ⇌ (R)-3-(indol-3-yl)lactoyl-CoA + (2E)-3-(1H-indol-3-yl)prop-2-enoate  (cytosol)

14. 3-(aryl)acryloyl-CoA:(R)-3-(aryl)lactate CoA-transferase, EC 2.8.3.17
   4-Coumaroyl-CoA + (R)-3-(4-Hydroxyphenyl)lactate ⇌ 4-Coumarate + (2R)-2-hydroxy-3-(4-hydroxyphenyl)propanoyl-CoA  (cytosol)